Cardiolipin Biosynthesis CL(14:1(11Z)/16:0/16:0/16:1(11Z)) (SMP0009112, PW009970)

Organism: Saccharomyces cerevisiae
Category: Metabolite Pathway / Metabolic

Summary:
The biosynthesis of cardiolipin (CL) begins in the endoplasmic reticulum. Glycerone phosphate interacts with an NADPH resulting in the release of NADP and glycerol 3-phosphate. Glycerol 3-phosphate reacts with glycerol-3-phosphate O-acyltransferase resulting in the release of 1-acyl-sn-glycerol 3-phosphate (lysophosphatidic acid or LysoPA). The resulting compound reacts with an acyl-CoA via lysophosphatidate acyltransferase, resulting in the release of a phosphatidic acid (PA or 1,2-diacyl-sn-glycerol 3-phosphate). Phosphatidic acid is transported to the mitochondrial outer membrane. Once in, it gets transported into the mitochondrial inner membrane. The phosphatidic acid reacts with cytidine triphosphate through a phosphatidate cytidyltransferase resulting in the release of a CDP-diacylglycerol (CDP-DG). The resulting compound reacts with a glycerol 3-phosphate through a CDP-diacylglycerol-glycerol-3-phosphate 3-phosphatidyltransferase resulting in the release of cytidine monophosphate and phosphatidylglycerophosphate (PGP). PGP reacts with phosphatidylglycerophosphatase GEP4 resulting in the release of phosphatidylglycerol (PG). PG reacts with a CDP-DG through a cardiolipin synthase resulting in the release of CL and cytidine monophosphate. Cardiolipin remodelling begins with the removal of an acyl chain to form 1-monolysocardiolipin (1-MLCL) via the lipase Cld1p. This is followed by the enzyme Taz1p transferring an acyl chain from a phospholipid (e.g. phosphatidylcholine) to reform cardiolipin.

Reactions:
1. Hydrogen Ion + Glycerone phosphate + NADPH => NADP + Glycerol 3-phosphate
2. (2E)-Hexadecenoyl-CoA + Glycerol 3-phosphate => Coenzyme A + 1-palmitoylglycerol 3-phosphate; catalyst: Glycerol-3-phosphate O-acyltransferase (GPT2, SCT1)
3. Palmityl-CoA + 1-palmitoylglycerol 3-phosphate => Coenzyme A + PA(14:1(11Z)/16:0); catalyst: oleoyl-CoA: lysophosphatidate acyltransferase (LOA1, ALE1, TGL4, SLC1, TGL5)
4. Transport: PA(14:1(11Z)/16:0) [Mitochondrial Outer Membrane] => PA(14:1(11Z)/16:0) [Inner Membrane]; transporter: Ups1/Mdm35p heterodimer (UPS1, MDM35)
5. Transport: PA(14:1(11Z)/16:0) [Endoplasmic Reticulum] => PA(14:1(11Z)/16:0) [Mitochondrial Outer Membrane]; transporter: ERMES COMPLEX (MMM1, MDM12, MDM10, MDM34)
6. PA(14:1(11Z)/16:0) + Cytidine triphosphate + Hydrogen Ion => CDP-DG(14:1(11Z)/16:0) + Pyrophosphate; catalyst: Phosphatidate cytidylyltransferase (CDS1, TAM41); EC 2.7.7.41
7. CDP-DG(14:1(11Z)/16:0) + Glycerol 3-phosphate => Cytidine monophosphate + PGP(14:1(11Z)/16:0) + Hydrogen Ion; catalyst: CDP-diacylglycerol--glycerol-3-phosphate 3-phosphatidyltransferase (PGS1); EC 2.7.8.5
8. Water + PGP(14:1(11Z)/16:0) => PG(14:1(11Z)/16:0) + Phosphate; catalyst: Phosphatidylglycerophosphatase GEP4, mitochondrial (GEP4); EC 3.1.3.27
9. PG(14:1(11Z)/16:0) + CDP-DG(16:0/16:1(11Z)) => Cytidine monophosphate + Hydrogen Ion + CL(14:1(11Z)/16:0/16:0/16:1(11Z)); catalyst: Cardiolipin synthase (CMP-forming) (CRD1); EC 2.7.8.41
10. CL(14:1(11Z)/16:0/16:0/16:1(11Z)) => CL(14:1(11Z)/16:0/16:0/16:1(11Z)) (the change is not specified)
11. CL(14:1(11Z)/16:0/16:0/16:1(11Z)) => 1-MLCL(0:0/16:0/16:0/16:0); catalyst: lipase Cldp1 (CENPK1137D_3078)
12. 1-MLCL(0:0/16:0/16:0/16:0) => 2-MLCL(16:0/16:0/16:0/0:0)
13. 2-MLCL(16:0/16:0/16:0/0:0) => 2-MLCL(16:0/16:0/16:0/0:0) (the change is not specified)
14. 2-MLCL(16:0/16:0/16:0/0:0) => CL(14:1(11Z)/16:0/16:0/16:1(11Z)); catalyst: transacylase Taz1p (CENPK1137D_1833)

Proteins:
Glycerol-3-phosphate O-acyltransferase 2 (GPT2, P36148); Glycerol-3-phosphate O-acyltransferase 1 (SCT1, P32784); acyl-CoA:lyso-phospholipid acyltransferase (ALE1, Q08548); Probable 1-acyl-sn-glycerol-3-phosphate acyltransferase (SLC1, P33333); Lipase 4 (TGL4, P36165); Lysophosphatidic acid:oleoyl-CoA acyltransferase 1 (LOA1, Q06508); Lipase 5 (TGL5, Q12043); CDP-diacylglycerol--glycerol-3-phosphate 3-phosphatidyltransferase (PGS1, P25578); Phosphatidate cytidylyltransferase, mitochondrial (TAM41, P53230); Phosphatidylglycerophosphatase GEP4, mitochondrial (GEP4, P38812); Protein UPS1, mitochondrial (UPS1, Q05776); Mitochondrial distribution and morphology protein 34 (MDM34, P53083); Phosphatidate cytidylyltransferase (CDS1, P38221); Mitochondrial distribution and morphology protein 35 (MDM35, O60200); Maintenance of mitochondrial morphology protein 1 (MMM1, P41800); Mitochondrial distribution and morphology protein 10 (MDM10, P18409); Mitochondrial distribution and morphology protein 12 (MDM12, Q92328); Cardiolipin synthase (CMP-forming) (CRD1, Q07560); lipase Cldp1 (CENPK1137D_3078, N1P9W4); transacylase Taz1p (CENPK1137D_1833, N1NWI7)

Metabolites:
(2E)-Hexadecenoyl-CoA; 1-MLCL(0:0/16:0/16:0/16:0); 1-palmitoylglycerol 3-phosphate; 2-MLCL(16:0/16:0/16:0/0:0); CDP-DG(14:1(11Z)/16:0); CDP-DG(16:0/16:1(11Z)); CL(14:1(11Z)/16:0/16:0/16:1(11Z)); Coenzyme A; Cytidine monophosphate; Cytidine triphosphate; Glycerol 3-phosphate; Glycerone phosphate; Hydrogen Ion; NADP; NADPH; PA(14:1(11Z)/16:0); PG(14:1(11Z)/16:0); PGP(14:1(11Z)/16:0); Palmityl-CoA; Phosphate; Pyrophosphate; Water

References:
PMID 8196651, PMID 7961476, PMID 15210723, PMID 7476212, PMID 8789261, PMID 9169874, PMID 11544256, PMID 8196765, PMID 24374639, PMID 7608137, PMID 1332308, PMID 8972579, PMID 8203164